SRR9274667.asm1 (Gibbons-Lab/2021_microbiome_course_data): Cell Envelope Biosynthesis
Organism: an organism or community that the file does not name
48 reactions and 36 genes.
The model file names no subsystems; reactions are grouped by the subsystem or pathway that their identifiers have in BiGG, VMH, KEGG or MetaCyc, so a group may be only a fragment of its pathway.

reaction | equation | compartment | EC | gene rule | PMID
3HAD80: 3-hydroxyacyl-[acyl-carrier-protein] dehydratase (n-C8:0) | (R)-3-Hydroxyoctanoyl-[acyl-carrier protein] -> H2O + Trans-Oct-2-enoyl-[acyl-carrier protein] | cytosol | 2.3.1.-, 2.3.1.85, 2.3.1.86, 4.2.1.58, 4.2.1.59, 4.2.1.61 | k141_376_30 | -
EAR80x: Enoyl-[acyl-carrier-protein] reductase (NADH) (n-C8:0) | H+ + Nicotinamide adenine dinucleotide - reduced + Trans-Oct-2-enoyl-[acyl-carrier protein] -> Nicotinamide adenine dinucleotide + Octanoyl-ACP (n-C8:0ACP) | cytosol | 2.3.1.- | k141_100_56 | -
FA80ACPHi: Fatty-acyl-ACP hydrolase | H2O + Octanoyl-ACP (n-C8:0ACP) -> Acyl carrier protein + H+ + Octanoate (n-C8:0) | cytosol | 3.1.2.21 | k141_518_35 | -
AACPS2: Acyl-[acyl-carrier-protein] synthetase  (n-C14:1) | Acyl carrier protein + ATP + Tetradecenoate (n-C14:1) -> AMP + Diphosphate + Cis-tetradec-7-enoyl-[acyl-carrier protein] (n-C14:1) | cytosol | 6.2.1.20 | k141_288_143 or k141_567_29 or (k141_288_143 and k141_488_14) | -
FA141ACPHi: Fatty-acyl-ACP hydrolase | H2O + Cis-tetradec-7-enoyl-[acyl-carrier protein] (n-C14:1) -> Acyl carrier protein + H+ + Tetradecenoate (n-C14:1) | cytosol | 3.1.2.14 | k141_518_35 | -
AACPS4: Acyl-[acyl-carrier-protein] synthetase  (n-C16:1) | Acyl carrier protein + ATP + Hexadecenoate (n-C16:1) -> AMP + Cis-hexadec-9-enoyl-[acyl-carrier protein] (n-C16:1) + Diphosphate | cytosol | - | k141_288_143 or k141_567_29 or (k141_288_143 and k141_488_14) | -
FA161ACPHi: Fatty-acyl-ACP hydrolase | H2O + Cis-hexadec-9-enoyl-[acyl-carrier protein] (n-C16:1) -> Acyl carrier protein + H+ + Hexadecenoate (n-C16:1) | cytosol | 3.1.2.14 | k141_518_35 | -
AACPS7: Acyl-[acyl-carrier-protein] synthetase  (n-C12:0) | Acyl carrier protein + ATP + Dodecanoate (n-C12:0) -> AMP + Dodecanoyl-ACP (n-C12:0ACP) + Diphosphate | cytosol | 6.2.1. | k141_288_143 or k141_567_29 or (k141_288_143 and k141_488_14) | -
FA120ACPHi: Fatty-acyl-ACP hydrolase | Dodecanoyl-ACP (n-C12:0ACP) + H2O -> Acyl carrier protein + Dodecanoate (n-C12:0) + H+ | cytosol | 3.1.2.21 | k141_518_35 | -
AACPS9: Acyl-[acyl-carrier-protein] synthetase  (n-C8:0) | Acyl carrier protein + ATP + Octanoate (n-C8:0) -> AMP + Octanoyl-ACP (n-C8:0ACP) + Diphosphate | cytosol | 6.2.1. | k141_288_143 or k141_567_29 or (k141_288_143 and k141_488_14) | -
ALAALAr: D-alanine-D-alanine ligase (reversible) | 2 D-Alanine + ATP <-> ADP + D-Alanyl-D-alanine + H+ + Phosphate | cytosol | 6.3.2.4 | k141_514_7 | -
UGMDDS: UDP-N-acetylmuramoyl-L-alanyl-D-glutamyl-meso-2,6-diaminopimeloyl-D-alanyl-D-alanine synthetase | D-Alanyl-D-alanine + ATP + UDP-N-acetylmuramoyl-L-alanyl-D-gamma-glutamyl-meso-2,6-diaminopimelate -> ADP + H+ + Phosphate + UDP-N-acetylmuramoyl-L-alanyl-D-glutamyl-meso-2,6-diaminopimeloyl-D-alanyl-D-alanine | cytosol | 6.3.2.10 | k141_311_18 or k141_376_118 | -
PAPPT3: Phospho-N-acetylmuramoyl-pentapeptide-transferase (meso-2,6-diaminopimelate) | Undecaprenyl phosphate + UDP-N-acetylmuramoyl-L-alanyl-D-glutamyl-meso-2,6-diaminopimeloyl-D-alanyl-D-alanine -> Undecaprenyl-diphospho-N-acetylmuramoyl-L-alanyl-D-glutamyl-meso-2,6-diaminopimeloyl-D-alanyl-D-alanine + UMP | cytosol | 2.7.8.13 | k141_74_57 | -
UAGPT3: UDP-N-acetylglucosamine-N-acetylmuramyl-(pentapeptide)pyrophosphoryl-undecaprenol N-acetylglucosamine transferase | UDP-N-acetyl-D-glucosamine + Undecaprenyl-diphospho-N-acetylmuramoyl-L-alanyl-D-glutamyl-meso-2,6-diaminopimeloyl-D-alanyl-D-alanine -> H+ + Undecaprenyl-diphospho-N-acetylmuramoyl-(N-acetylglucosamine)-L-ala-D-glu-meso-2,6-diaminopimeloyl-D-ala-D-ala + UDP | cytosol | 2.4.1.227 | k141_74_60 | -
FACOAL100t2pp: Fatty-acid-CoA ligase (decanoate transport via vectoral Co-A coupling) | ATP [cytosol] + Coenzyme A [cytosol] + Decanoate (n-C10:0) [periplasm] + H+ [periplasm] -> AMP [cytosol] + Decanoyl-CoA (n-C10:0CoA) [cytosol] + H+ [cytosol] + Diphosphate [cytosol] | several | - | k141_514_28 or k141_567_29 or k141_570_33 or k141_570_46 | -
FACOAE100: Fatty-acid-CoA thioesterase (decanoate) | Decanoyl-CoA (n-C10:0CoA) + H2O -> Coenzyme A + Decanoate (n-C10:0) + H+ | cytosol | 3.1.2.2 | - | -
FACOAL120t2pp: Fatty-acid-CoA ligase (dodecanoate transport via vectoral Co-A coupling) | ATP [cytosol] + Coenzyme A [cytosol] + Dodecanoate (n-C12:0) [periplasm] + H+ [periplasm] -> AMP [cytosol] + Dodecanoyl-CoA (n-C12:0CoA) [cytosol] + H+ [cytosol] + Diphosphate [cytosol] | several | - | k141_514_28 or k141_567_29 or k141_570_33 or k141_570_46 | -
FACOAE120: Fatty-acid-CoA thioesterase (dodecanoate) | Dodecanoyl-CoA (n-C12:0CoA) + H2O -> Coenzyme A + Dodecanoate (n-C12:0) + H+ | cytosol | 3.1.2.2 | - | -
FACOAL140t2pp: Fatty-acid-CoA ligase (tetradecanoate transport via vectoral Co-A coupling) | ATP [cytosol] + Coenzyme A [cytosol] + H+ [periplasm] + Tetradecanoate (n-C14:0) [periplasm] -> AMP [cytosol] + H+ [cytosol] + Diphosphate [cytosol] + Tetradecanoyl-CoA (n-C14:0CoA) [cytosol] | several | - | k141_514_28 or k141_567_29 or k141_570_33 or k141_570_46 | -
FACOAE140: Fatty-acid-CoA thioesterase (tetradecanoate) | H2O + Tetradecanoyl-CoA (n-C14:0CoA) -> Coenzyme A + H+ + Tetradecanoate (n-C14:0) | cytosol | 3.1.2.2 | - | -
FACOAL141t2pp: Fatty-acid-CoA ligase (tetradecenoate transport via vectoral Co-A coupling) | ATP [cytosol] + Coenzyme A [cytosol] + H+ [periplasm] + Tetradecenoate (n-C14:1) [periplasm] -> AMP [cytosol] + H+ [cytosol] + Diphosphate [cytosol] + Tetradecenoyl-CoA (n-C14:1CoA) [cytosol] | several | - | k141_514_28 or k141_567_29 or k141_570_33 or k141_570_46 | -
FACOAE141: Fatty-acid-CoA thioesterase (tetradecenoate) | H2O + Tetradecenoyl-CoA (n-C14:1CoA) -> Coenzyme A + H+ + Tetradecenoate (n-C14:1) | cytosol | - | - | -
FACOAL160t2pp: Fatty-acid-CoA ligase (hexadecanoate transport via vectoral Co-A coupling) | ATP [cytosol] + Coenzyme A [cytosol] + H+ [periplasm] + Hexadecanoate (n-C16:0) [periplasm] -> AMP [cytosol] + H+ [cytosol] + Palmitoyl-CoA (n-C16:0CoA) [cytosol] + Diphosphate [cytosol] | several | - | k141_514_28 or k141_567_29 or k141_570_33 or k141_570_46 | -
FACOAE160: Fatty-acid-CoA thioesterase (hexadecanoate) | H2O + Palmitoyl-CoA (n-C16:0CoA) -> Coenzyme A + H+ + Hexadecanoate (n-C16:0) | cytosol | 3.1.2.2, 3.1.2.22 | - | -
FACOAL161t2pp: Fatty-acid-CoA ligase (hexadecenoate transport via vectoral Co-A coupling) | ATP [cytosol] + Coenzyme A [cytosol] + H+ [periplasm] + Hexadecenoate (n-C16:1) [periplasm] -> AMP [cytosol] + H+ [cytosol] + Hexadecenoyl-CoA (n-C16:1CoA) [cytosol] + Diphosphate [cytosol] | several | - | k141_514_28 or k141_567_29 or k141_570_33 or k141_570_46 | -
FACOAE161: Fatty-acid-CoA thioesterase (hexadecenoate) | H2O + Hexadecenoyl-CoA (n-C16:1CoA) -> Coenzyme A + H+ + Hexadecenoate (n-C16:1) | cytosol | - | - | -
FACOAL180t2pp: Fatty-acid-CoA ligase (octadecanoate transport via vectoral Co-A coupling) | ATP [cytosol] + Coenzyme A [cytosol] + H+ [periplasm] + Octadecanoate (n-C18:0) [periplasm] -> AMP [cytosol] + H+ [cytosol] + Diphosphate [cytosol] + Stearoyl-CoA (n-C18:0CoA) [cytosol] | several | - | k141_514_28 or k141_567_29 or k141_570_33 or k141_570_46 | -
FACOAE180: Fatty-acid-CoA thioesterase (octadecanoate) | H2O + Stearoyl-CoA (n-C18:0CoA) -> Coenzyme A + H+ + Octadecanoate (n-C18:0) | cytosol | 3.1.2.2 | - | -
FACOAL181t2pp: Fatty-acid-CoA ligase (octadecenoate transport via vectoral Co-A coupling) | ATP [cytosol] + Coenzyme A [cytosol] + H+ [periplasm] + Octadecenoate (n-C18:1) [periplasm] -> AMP [cytosol] + H+ [cytosol] + Octadecenoyl-CoA (n-C18:1CoA) [cytosol] + Diphosphate [cytosol] | several | - | k141_514_28 or k141_567_29 or k141_570_33 or k141_570_46 | -
FACOAE181: Fatty-acid-CoA thioesterase (octadecenoate) | H2O + Octadecenoyl-CoA (n-C18:1CoA) -> Coenzyme A + H+ + Octadecenoate (n-C18:1) | cytosol | - | - | -
FACOAL60t2pp: Fatty-acid-CoA ligase (hexanoate transport via vectoral Co-A coupling) | ATP [cytosol] + Coenzyme A [cytosol] + H+ [periplasm] + Hexanoate (n-C6:0) [periplasm] -> AMP [cytosol] + H+ [cytosol] + Hexanoyl-CoA (n-C6:0CoA) [cytosol] + Diphosphate [cytosol] | several | - | k141_514_28 or k141_567_29 or k141_570_33 or k141_570_46 | -
FACOAE60: Fatty-acid-CoA thioesterase (hexanoate) | H2O + Hexanoyl-CoA (n-C6:0CoA) -> Coenzyme A + H+ + Hexanoate (n-C6:0) | cytosol | - | - | -
FACOAL80t2pp: Fatty-acid-CoA ligase (octanoate transport via vectoral Co-A coupling) | ATP [cytosol] + Coenzyme A [cytosol] + H+ [periplasm] + Octanoate (n-C8:0) [periplasm] -> AMP [cytosol] + H+ [cytosol] + Octanoyl-CoA (n-C8:0CoA) [cytosol] + Diphosphate [cytosol] | several | - | k141_514_28 or k141_567_29 or k141_570_33 or k141_570_46 | -
G1PACT: Glucosamine-1-phosphate N-acetyltransferase | Acetyl-CoA + D-Glucosamine 1-phosphate -> N-Acetyl-D-glucosamine 1-phosphate + Coenzyme A + H+ | cytosol | 2.3.1.157, 2.3.1.4 | k141_136_139 or k141_150_5 | -
UAGDP: UDP-N-acetylglucosamine diphosphorylase | N-Acetyl-D-glucosamine 1-phosphate + H+ + UTP -> Diphosphate + UDP-N-acetyl-D-glucosamine | cytosol | 2.7.7.23 | k141_136_139 or k141_150_5 | -
UAGCVT: UDP-N-acetylglucosamine 1-carboxyvinyltransferase | Phosphoenolpyruvate + UDP-N-acetyl-D-glucosamine -> Phosphate + UDP-N-acetyl-3-O-(1-carboxyvinyl)-D-glucosamine | cytosol | 2.5.1.7 | k141_136_20 | -
UAPGR: UDP-N-acetylenolpyruvoylglucosamine reductase | H+ + Nicotinamide adenine dinucleotide phosphate - reduced + UDP-N-acetyl-3-O-(1-carboxyvinyl)-D-glucosamine -> Nicotinamide adenine dinucleotide phosphate + UDP-N-acetylmuramate | cytosol | 1.3.1.98 | k141_100_43 or k141_219_23 | -
UAMAS: UDP-N-acetylmuramoyl-L-alanine synthetase | L-Alanine + ATP + UDP-N-acetylmuramate -> ADP + H+ + Phosphate + UDP-N-acetylmuramoyl-L-alanine | cytosol | 6.3.2.8 | k141_74_58 or k141_74_61 | -
UAMAGS: UDP-N-acetylmuramoyl-L-alanyl-D-glutamate synthetase | ATP + D-Glutamate + UDP-N-acetylmuramoyl-L-alanine -> ADP + H+ + Phosphate + UDP-N-acetylmuramoyl-L-alanyl-D-glutamate | cytosol | 6.3.2.9 | k141_74_58 | -
UAAGDS: UDP-N-acetylmuramoyl-L-alanyl-D-glutamyl-meso-2,6-diaminopimelate synthetase | Meso-2,6-Diaminoheptanedioate + ATP + UDP-N-acetylmuramoyl-L-alanyl-D-glutamate -> ADP + H+ + Phosphate + UDP-N-acetylmuramoyl-L-alanyl-D-gamma-glutamyl-meso-2,6-diaminopimelate | cytosol | 6.3.2.13 | k141_74_56 | -
GALUi: UTP-glucose-1-phosphate uridylyltransferase (irreversible) | D-Glucose 1-phosphate + H+ + UTP -> Diphosphate + UDPglucose | cytosol | 2.7.7.64, 2.7.7.9 | k141_488_114 or k141_83_22 | -
GF6PTA: Glutamine-fructose-6-phosphate transaminase | D-Fructose 6-phosphate + L-Glutamine -> D-Glucosamine 6-phosphate + L-Glutamate | cytosol | 2.6.1.16 | k141_567_6 | -
PGAMT: Phosphoglucosamine mutase | D-Glucosamine 1-phosphate <-> D-Glucosamine 6-phosphate | cytosol | 5.4.2.10 | k141_100_65 or k141_209_25 | -
GLUR: Glutamate racemase | D-Glutamate <-> L-Glutamate | cytosol | 5.1.1.3 | k141_514_15 | -
MAN1PT2: Mannose-1-phosphate guanylyltransferase (GDP) | GDP + H+ + D-Mannose 1-phosphate -> GDP-D-mannose + Phosphate | cytosol | 2.7.7.22 | k141_200_9 or k141_268_39 or k141_288_223 | -
MI1PP: Myo-inositol 1-phosphatase | H2O + 1D-myo-Inositol 1-phosphate -> Myo-Inositol + Phosphate | cytosol | 3.1.3.25 | k141_516_3 or k141_559_53 or k141_94_8 | -
UDCPDP: Undecaprenyl-diphosphatase | H2O + Undecaprenyl diphosphate -> H+ + Phosphate + Undecaprenyl phosphate | cytosol | - | k141_239_16 or k141_467_27 | -
UDCPDPex: Undecaprenyl-diphosphatase (periplasm) | H2O + Undecaprenyl diphosphate -> H+ + Phosphate + Undecaprenyl phosphate | extracellular space | - | k141_239_16 | -

Genes: k141_376_30, k141_288_143, k141_567_29, k141_488_14, k141_514_7, k141_100_56, k141_518_35, k141_514_28, k141_570_33, k141_570_46, k141_136_139, k141_150_5, k141_488_114, k141_83_22, k141_567_6, k141_514_15, k141_200_9, k141_268_39, k141_288_223, k141_516_3, k141_559_53, k141_94_8, k141_74_57, k141_100_65, k141_209_25, k141_74_56, k141_136_20, k141_74_60, k141_74_58, k141_74_61, k141_100_43, k141_219_23, k141_239_16, k141_467_27, k141_311_18, k141_376_118